SRR9220474.asm1 (Gibbons-Lab/2021_microbiome_course_data): Transport, solvent extrusion
Organism: an organism or community that the file does not name
3 reactions and 2 genes.
The model file names no subsystems; reactions are grouped by the subsystem or pathway that their identifiers have in BiGG, VMH, KEGG or MetaCyc, so a group may be only a fragment of its pathway.

- ATP [cytosol] + Chloramphenicol [cytosol] + H2O [cytosol] → ADP [cytosol] + Chloramphenicol [extracellular space] + H+ [cytosol] + Phosphate [cytosol]. Chloramphenicol extrusion via ABC system, encoded by k141_27_74.
- Formaldehyde [cytosol] + H+ [periplasm] → Formaldehyde [periplasm] + H+ [cytosol]. Formaldehyde extrusion  pp, encoded by k141_25_152.
- ATP [cytosol] + H2O [cytosol] + Phenylethyl alcohol [cytosol] → ADP [cytosol] + H+ [cytosol] + Phenylethyl alcohol [extracellular space] + Phosphate [cytosol]. Phenylethanol extrusiont via ABC system, encoded by k141_27_74.